Inositol phosphate metabolism in Escherichia coli KTE113
Subsystem of AGORA2 Escherichia coli KTE113, a genome-scale metabolic model of Escherichia coli KTE113, version 2.01. It holds 13 reactions and 11 genes.

1. 1-Phosphatidyl-1D-Myo-Inositol-3, 4-Bisphosphate 4-Phosphohydrolase (HMR_6549), EC 3.1.3.66
   Water + 1-phosphatidyl-1D-myo-inositol 3,4-bisphosphate(5-) -> 1-phosphatidyl-1D-myo-inositol 3-phosphate(3-) + hydrogenphosphate  (cytosol)
   Genes: WIE_RS22880

2. Phosphatidylinositol-3, 4, 5-Trisphosphate 3-Phosphatase (HMR_6550), EC 3.1.3.67
   Water + 1-phosphatidyl-1D-myo-inositol 3,4-bisphosphate(5-) -> 1-phosphatidyl-1D-myo-inositol 4-phosphate(3-) + hydrogenphosphate  (cytosol)
   Genes: WP_000106820.1

3. ATP:1-phosphatidyl-1D-myo-inositol-4-phosphate 5-phosphotransferase (PMIPPT)
   ATP + 1-phosphatidyl-1D-myo-inositol 4-phosphate(3-) <-> ADP + proton + phosphatidylinositol 4,5-bisphosphate  (cytosol)
   Genes: WP_000818618.1 or WP_000193393.1

4. Phosphatidylinositol-3,4,5-trisphosphate 3-phosphohydrolase (PITPPH)
   Water + 1-phosphatidyl-1D-myo-inositol 3,4,5-trisphosphate(7-) <-> phosphatidylinositol 4,5-bisphosphate + hydrogenphosphate  (cytosol)
   Genes: WP_000491483.1

5. Inositol-1, 3-Bisphosphate 3-Phosphatase (MI13PP), EC 3.1.3.64
   Water + 1D-myo-Inositol 1,3-bisphosphate -> 1D-myo-inositol 1-phosphate(2-) + hydrogenphosphate  (cytosol)
   Genes: WP_000106820.1

6. Myo-Inositol 1-Phosphatase (MI1PP), EC 3.1.3.25
   Water + 1D-myo-inositol 1-phosphate(2-) -> myo-inositol + hydrogenphosphate  (cytosol)
   Genes: WIE_RS09175

7. Inositol-1, 4, 5-Trisphosphate 3-Kinase (MI145PK)
   ATP + 1D-myo-inositol 1,4,5-trisphosphate(6-) -> ADP + proton + 1D-myo-inositol 1,3,4,5-tetrakisphosphate(8-)  (cytosol)
   Genes: WIE_RS16925 or WP_000570557.1

8. Inositol-1, 3, 4, 5-Trisphosphate 5-Phosphatase (MI1345PP)
   Water + 1D-myo-inositol 1,3,4,5-tetrakisphosphate(8-) -> 1D-myo-inositol 1,3,4-trisphosphate(6-) + hydrogenphosphate  (cytosol)
   Genes: WP_000589405.1

9. Inositol-1, 4, 5-Trisphosphate 5-Phosphatase (MI145PP)
   Water + 1D-myo-inositol 1,4,5-trisphosphate(6-) -> (1R,2R,3R,4R,5R,6S)-2,3,5,6-tetrahydroxy-4-(phosphonatooxy)cyclohexyl phosphate + hydrogenphosphate  (cytosol)
   Genes: WP_000589405.1

10. Inositol-3, 4-Bisphosphate 4-Phosphatase (MI34PP), EC 3.1.3.66
   Water + 1D-myo-Inositol 3,4-bisphosphate -> 1D-myo-inositol 3-phosphate(2-) + hydrogenphosphate  (cytosol)
   Genes: WIE_RS22880

11. Myo-Inositol 3-Phosphatase (MI3PP), EC 3.1.3.25
   Water + 1D-myo-inositol 3-phosphate(2-) -> myo-inositol + hydrogenphosphate  (cytosol)
   Genes: WIE_RS09175

12. Myo-Inositol 4-Phosphatase (MI4PP), EC 3.1.3.25
   Water + 1D-myo-inositol 4-phosphate(2-) -> myo-inositol + hydrogenphosphate  (cytosol)
   Genes: WIE_RS09175

13. myo-Inositol-hexakisphosphate 6-phosphohydrolase (MINOHPPH)
   Water + myo-inositol hexakisphosphate(12-) <-> myo-inositol 1,3,4,5,6-pentakisphosphate(10-) + hydrogenphosphate  (cytosol)
   Genes: WP_001132964.1 or WIE_RS21985